Galactose metabolism in Neisseria subflava NJ9703
Subsystem of AGORA 1.03 Neisseria subflava NJ9703, a genome-scale metabolic model of Neisseria subflava NJ9703. It holds 3 reactions and 3 genes.

- 2-Dehydro-3-deoxy-D-galactonate 6-phosphate <-> Glyceraldehyde 3-phosphate + pyruvate in the cytosol. 2-dehydro-3-deoxy-6-phosphogalactonate aldolase (EC 4.1.2.21, 4.1.2.55), encoded by g.2187.peg.371.
- D-Glucose 1-phosphate + H+ + UTP <-> Diphosphate + UDPglucose in the cytosol. UTP-Glucose-1-Phosphate Uridylyltransferase, encoded by g.2187.peg.318.
- UDPglucose <-> UDP-D-galactose(2-) in the cytosol. UDPglucose 4-Epimerase (EC 5.1.3.2), encoded by g.2187.peg.1541.

Genes: g.2187.peg.371, g.2187.peg.318, g.2187.peg.1541